Phenylpropanoid biosynthesis in Mycoplasma penetrans (strain HF-2)
Subsystem of Path2Models BMID000000141275, a genome-scale metabolic model of Mycoplasma penetrans (strain HF-2). It holds 1 reaction.
The model assigns no subsystems; reactions are grouped by the KEGG pathway of their KEGG reaction, so a group may be only a fragment of its pathway. Arrows are two-way because the pipeline did not curate directions.

1. R04999 (MNXR15869_i)
   H2O + coumarin <=> H(+) + cis-2-coumarate  (intracellular)